AGORA2 Enterococcus faecium UAA720: Folate metabolism
Organism: Enterococcus faecium UAA720
11 reactions and 12 genes.

reaction | equation | compartment | EC | gene rule | PMID
Meso-diaminopimelate D-dehydrogenase | meso-2,6-Diaminoheptanedioate + Water + Nicotinamide adenine dinucleotide phosphate ⇌ proton + L-2-Amino-6-oxopimelate + Nicotinamide adenine dinucleotide phosphate - reduced + Ammonium | cytosol | 1.4.1.16 | 1157458.3.599.peg | -
dihydrofolate synthase | ATP + Dihydropteroate + L-glutamate → ADP + 7,8-Dihydrofolate + proton + hydrogenphosphate | cytosol | 6.3.2.12 | 1157458.3.2818_11_19.peg | -
dihydrofolate reductase | 7,8-Dihydrofolate + Nicotinamide adenine dinucleotide phosphate ⇌ Folate + Nicotinamide adenine dinucleotide phosphate - reduced | cytosol | 1.5.1.3 | SK9_RS07915 or SK9_RS11070 or SK9_RS11630 | -
Dihydrofolate Reductase | 7,8-Dihydrofolate + proton + Nicotinamide adenine dinucleotide phosphate - reduced ⇌ Nicotinamide adenine dinucleotide phosphate + 5,6,7,8-Tetrahydrofolate | cytosol | 1.5.1.3 | 1157458.3.1723_12.peg or 1157458.3.2396_12.peg or 1157458.3.2514_12.peg | -
TetrahydrofolateL-glutamate gamma-ligase (ADP-forming) | ATP + L-glutamate + 5,6,7,8-Tetrahydrofolate → ADP + proton + hydrogenphosphate + Tetrahydrofolyl-[Glu](2) | cytosol | 6.3.2.17 | 1157458.3.2818_11_19.peg | -
Formate-Tetrahydrofolate Ligase | ATP + Formate + 5,6,7,8-Tetrahydrofolate → 10-Formyltetrahydrofolate + ADP + hydrogenphosphate | cytosol | 6.3.2.17 | SK9_RS09355 | -
Folylpolyglutamate Synthetase (10Fthf) | 10-Formyltetrahydrofolate + ATP + 4 L-glutamate → 10-formyltetrahydrofolate-[Glu](5) + ADP + 3 Water + proton + hydrogenphosphate | cytosol | 6.3.2.17 | SK9_RS13075 and SK9_RS13075 | -
Methenyltetrahydrofolate Cyclohydrolase | Water + 5,10-Methenyltetrahydrofolate ⇌ 10-Formyltetrahydrofolate + proton | cytosol | 3.5.4.9 | SK9_RS09355 or (SK9_RS14615 and SK9_RS14615) | -
5-Formethyltetrahydrofolate Cyclo-Ligase | 5-formyltetrahydrofolate(2-) + ATP → ADP + 5,10-Methenyltetrahydrofolate + hydrogenphosphate | cytosol | 6.3.3.2 | SK9_RS11045 | -
Methylenetetrahydrofolate Dehydrogenase (NADP) | 5,10-Methylenetetrahydrofolate + Nicotinamide adenine dinucleotide phosphate ⇌ 5,10-Methenyltetrahydrofolate + Nicotinamide adenine dinucleotide phosphate - reduced | cytosol | 1.5.1.5 | SK9_RS14615 and SK9_RS14615 | -
methylenetetrahydrofolate reductase NADPH2 | 5-Methyltetrahydrofolate + Nicotinamide adenine dinucleotide phosphate ⇌ 2 proton + 5,10-Methylenetetrahydrofolate + Nicotinamide adenine dinucleotide phosphate - reduced | cytosol | 1.5.1.20 | - | -